One subsystem of Cola (uditakankananonononono/mega27-02-virtual-cell), a genome-scale metabolic model of an organism or community that the file does not name: 36 reactions and 2 genes.
The model file names no subsystems; reactions are grouped by the subsystem or pathway that their identifiers have in BiGG, VMH, KEGG or MetaCyc, so a group may be only a fragment of its pathway.

1. Linoleoyl-CoA hydrolase (18:2(9Z,12Z)), EC 3.1.2.2
   H2O + Linoleic coenzyme A => CoA + H+ + Linoleic acid (all cis C18:2) n-6  (cytosol)
   Rhea 40143, 40144; KEGG R08177; MetaNetX MNXR99136

2. Fatty acid  CoA ligase  tetradecenoate, EC 6.2.1.3
   ATP + CoA + Tetradecenoate (n-C14:1) => AMP + Diphosphate + Tetradecenoyl-CoA (n-C14:1CoA)  (cytosol)
   Genes: Echvi_2567
   MetaNetX MNXR99148

3. Acyl CoA dehydrogenase  cis tetradec 7 enoyl CoA
   FAD + Tetradecenoyl-CoA (n-C14:1CoA) <=> FADH2 + Trans cis tetradeca 2 7 dienoyl CoA  (cytosol)

4. Fatty acid  CoA ligase  hexanoate
   ATP + CoA + Hexanoate (n-C6:0) => AMP + Hexanoyl-CoA (n-C6:0CoA) + Diphosphate  (cytosol)
   Genes: Echvi_2567

5. Fatty acid  CoA ligase  heptanoate transport via vectoral Co A coupling
   ATP [cytosol] + CoA [cytosol] + H+ [periplasm] + Heptanoate [periplasm] => AMP [cytosol] + H+ [cytosol] + Heptanoyl-COA [cytosol] + Diphosphate [cytosol]
   Genes: Echvi_2567

6. Acyl CoA dehydrogenase  heptanoyl CoA
   FAD + Heptanoyl-COA + 2 H+ <=> FADH2 + Hep 2 enoyl CoA  (cytosol)

7. Fatty acid CoA thioesterase  heptanoate
   H2O + Heptanoyl-COA => CoA + H+ + Heptanoate  (cytosol)

8. Acyl-CoA synthetase (7:0)
   ATP + CoA + Heptanoate => AMP + Heptanoyl-COA + Diphosphate  (cytosol)
   Genes: Echvi_2567

9. Fatty acid  CoA ligase  nonanoic acid transport via vectoral Co A coupling
   ATP [cytosol] + CoA [cytosol] + H+ [periplasm] + Nonanoate [periplasm] => AMP [cytosol] + H+ [cytosol] + Nonanoyl CoA [cytosol] + Diphosphate [cytosol]
   Genes: Echvi_2567

10. Acyl CoA dehydrogenase  nonanoyl CoA
   FAD + Nonanoyl CoA <=> FADH2 + Nona 2 enoyl CoA + 2 H+  (cytosol)

11. Fatty acid CoA thioesterase  nonanoate
   H2O + Nonanoyl CoA => CoA + H+ + Nonanoate  (cytosol)

12. Fatty acid  CoA ligase  nonanoic acid
   ATP + CoA + Nonanoate => AMP + Nonanoyl CoA + Diphosphate  (cytosol)
   Genes: Echvi_2567

13. Fatty acid  CoA ligase  Phenyl decanoate transport via vectoral Co A coupling
   ATP [cytosol] + CoA [cytosol] + H+ [periplasm] + 10 Phenyldecanoic acid [periplasm] => AMP [cytosol] + H+ [cytosol] + Phenyl Decanoyl CoA Phe C100CoA [cytosol] + Diphosphate [cytosol]
   Genes: Echvi_2567

14. Acyl CoA dehydrogenase  Phenyldecanoyl CoA
   FAD + Phenyl Decanoyl CoA Phe C100CoA + 2 H+ <=> FADH2 + Phenyl deca 2 enoyl CoA  (cytosol)

15. Fatty acid  CoA ligase  Phenyl pentanoate transport via vectoral Co A coupling
   ATP [cytosol] + CoA [cytosol] + H+ [periplasm] + 5 phenylvaleric acid [periplasm] => AMP [cytosol] + H+ [cytosol] + Diphosphate [cytosol] + Phenyl Pentanoyl CoA Phe C50CoA [cytosol]
   Genes: Echvi_2567

16. Acyl CoA dehydrogenase  Phenylpentanoyl CoA
   FAD + Phenyl Pentanoyl CoA Phe C50CoA + 2 H+ <=> FADH2 + Phenyl pent 2 enoyl CoA  (cytosol)

17. Fatty acid  CoA ligase  Phenyl hexanoate transport via vectoral Co A coupling
   ATP [cytosol] + CoA [cytosol] + H+ [periplasm] + 6 Phenylhexanoic acid [periplasm] => AMP [cytosol] + H+ [cytosol] + Phenyl Hexanoyl CoA Phe C160CoA [cytosol] + Diphosphate [cytosol]
   Genes: Echvi_2567

18. Acyl CoA dehydrogenase  Phenylhexanoyl CoA
   FAD + Phenyl Hexanoyl CoA Phe C160CoA + 2 H+ <=> FADH2 + Phenyl hexa 2 enoyl CoA  (cytosol)

19. Fatty acid  CoA ligase  Phenyl heptanoate transport via vectoral Co A coupling
   ATP [cytosol] + CoA [cytosol] + H+ [periplasm] + 7 Phenylheptanoic acid [periplasm] => AMP [cytosol] + H+ [cytosol] + Phenyl Heptanoyl CoA Phe C70CoA [cytosol] + Diphosphate [cytosol]
   Genes: Echvi_2567

20. Acyl CoA dehydrogenase  Phenylheptanoyl CoA
   FAD + Phenyl Heptanoyl CoA Phe C70CoA + 2 H+ <=> FADH2 + Phenyl hepta 2 enoyl CoA  (cytosol)

21. Fatty acid  CoA ligase  Phenyl octanoate transport via vectoral Co A coupling
   ATP [cytosol] + CoA [cytosol] + H+ [periplasm] + 8 Phenyloctanoic acid [periplasm] => AMP [cytosol] + H+ [cytosol] + Phenyl Octanoyl CoA Phe C80CoA [cytosol] + Diphosphate [cytosol]
   Genes: Echvi_2567

22. Acyl CoA dehydrogenase  Phenyloctanoyl CoA
   FAD + Phenyl Octanoyl CoA Phe C80CoA + 2 H+ <=> FADH2 + Phenyl octa 2 enoyl CoA  (cytosol)

23. Fatty acid  CoA ligase  Phenyl nonanoate transport via vectoral Co A coupling
   ATP [cytosol] + CoA [cytosol] + H+ [periplasm] + 9 Phenylnonanoic acid [periplasm] => AMP [cytosol] + H+ [cytosol] + Phenyl nonanoyl CoA Phe C90CoA [cytosol] + Diphosphate [cytosol]
   Genes: Echvi_2567

24. Acyl CoA dehydrogenase  Phenylnonanoyl CoA
   FAD + Phenyl nonanoyl CoA Phe C90CoA + 2 H+ <=> FADH2 + Phenyl nona 2 enoyl CoA  (cytosol)

25. Fatty acid  CoA ligase  6 acetylthiohexanoate transport via vectoral Co A coupling
   6 acetylthiohexanoic acid [periplasm] + ATP [cytosol] + CoA [cytosol] + H+ [periplasm] => 6 Acetylthiohexanoyl CoA [cytosol] + AMP [cytosol] + H+ [cytosol] + Diphosphate [cytosol]
   Genes: Echvi_2567

26. Acyl CoA dehydrogenase  6 acetylthiohexanoyl CoA
   6 Acetylthiohexanoyl CoA + FAD + 2 H+ <=> 6 acetylthiohex 2 enoyl CoA + FADH2  (cytosol)

27. FAO11
   ATP + 8 CoA + 6 FAD + 7 H2O + Hexadecenoate (n-C16:1) + 7 NAD+ => 8 Acetyl-CoA + AMP + 6 FADH2 + 7 H+ + 7 NADH + Diphosphate  (cytosol)
   MetaNetX MNXR99247

28. Long-Chain-Fatty-Acid Coenzyme A Ligase
   ATP + CoA + Dodecanoate (n-C12:0) => AMP + Dodecanoyl-CoA (n-C12:0CoA) + Diphosphate  (cytosol)
   Genes: Echvi_2567

29. Palmitoyl Coenzyme A Hydrolase
   H2O + Vaccenyl coenzyme A => CoA + H+ + Vaccenic acid  (cytosol)

30. Acetyl CoA C acyltransferase  3 oxophenylhexanoyl CoA
   3 Oxophenylhexanoyl CoA + CoA => Acetyl-CoA + 4 Phenyl butyryl CoA Phe C4CoA  (cytosol)

31. Acyl CoA dehydrogenase  Phenylbutyryl CoA
   FAD + 4 Phenyl butyryl CoA Phe C4CoA + 2 H+ <=> FADH2 + 4 Phenyl but 2 enoyl CoA  (cytosol)

32. Acetyl CoA C acyltransferase  3 oxophenylbutyryl CoA
   3 Oxophenylbutanoyl CoA + CoA => Acetyl-CoA + Phenylacetyl-CoA  (cytosol)

33. Malonyl-CoA Decarboxylase cytoplasmic, EC 4.1.1.9
   H+ + Malonyl CoA => Acetyl-CoA + CO2  (cytosol)
   Genes: Echvi_0160
   Rhea 18781, 18782; KEGG R00233; MetaNetX MNXR101412

34. PLCD
   H2O + Phosphatidyl 1D myo inositol => 1,2-Diacyl-sn-glycerol (dihexadecanoyl, n-C16:0) + H+ + 1D-myo-Inositol 1-phosphate  (cytosol)
   MetaNetX MNXR102900

35. Fatty acid CoA thioesterase  pentanoate
   H2O + Pentanoyl-CoA => CoA + H+ + Pentanoate  (cytosol)

36. Fatty acid  CoA ligase  pentanoate
   ATP + CoA + Pentanoate => AMP + Diphosphate + Pentanoyl-CoA  (cytosol)
   Genes: Echvi_2567

Genes: Echvi_2567, Echvi_0160

Subsystem: Fatty Acid Metabolism